AGORA2 Salmonella enterica subsp enterica serovar Enteritidis str CDC 2010K 1018: Fructose and mannose metabolism
Organism: Salmonella enterica subsp enterica serovar Enteritidis str CDC 2010K 1018
19 reactions and 20 genes.

- D-Fructose 1-phosphate ⇌ Dihydroxyacetone phosphate + D-Glyceraldehyde in the cytosol. D-Fructose 1-Phosphate D-Glyceraldehyde-3-Phosphate-Lyase (EC 4.1.2.13), encoded by SEEE1018_RS44725.
- L-Fuculose 1-phosphate ⇌ Dihydroxyacetone phosphate + (S)-lactaldehyde in the cytosol. L-fuculose 1-phosphate aldolase (EC 4.1.2.17), encoded by SEEE1018_RS45200.
- L-Rhamnulose 1-phosphate ⇌ Dihydroxyacetone phosphate + (S)-lactaldehyde in the cytosol. Rhamnulose-1-phosphate aldolase (EC 4.1.2.19), encoded by SEEE1018_RS25750.
- L-fucose ⇌ L-fuculose in the cytosol. L-fucose isomerase (EC 5.3.1.25), encoded by SEEE1018_RS45190.
- ATP + L-fuculose → ADP + L-Fuculose 1-phosphate + H+ in the cytosol. L-fuculokinase (EC 2.7.1.51), encoded by SEEE1018_RS45185.
- ATP + D-Mannose → ADP + H+ + D-Mannose 6-phosphate in the cytosol. Hexokinase (D-Mannose:ATP) (EC 2.7.1.1, 2.7.1.7), no gene assigned.
- D-Mannose 6-phosphate ⇌ D-Fructose 6-phosphate in the cytosol. Mannose-6-Phosphate Isomerase (EC 5.3.1.8), encoded by SEEE1018_RS25880 or SEEE1018_RS34135 or SEEE1018_RS28230 or SEEE1018_RS28340.
- D-Mannitol 1-phosphate + NAD+ ⇌ D-Fructose 6-phosphate + H+ + NADH in the cytosol. mannitol-1-phosphate 5-dehydrogenase (EC 1.1.1.17), encoded by SEEE1018_RS26560.
- NAD+ + D-Sorbitol 6-phosphate ⇌ D-Fructose 6-phosphate + H+ + NADH in the cytosol. sorbitol-6-phosphate dehydrogenase (EC 1.1.1.140), encoded by SEEE1018_RS45900.
- D-Mannose 1-phosphate ⇌ D-Mannose 6-phosphate in the cytosol. Phosphomannomutase (EC 5.4.2.8), encoded by SEEE1018_RS28345 or SEEE1018_RS28235.
- GDP + H+ + D-Mannose 1-phosphate → GDP-alpha-D-mannose(2-) + phosphate in the cytosol. Mannose-1-Phosphate Guanylyltransferase (GDP) (EC 2.7.7.22), encoded by SEEE1018_RS28340 or SEEE1018_RS28230.
- GDP-alpha-D-mannose(2-) → GDP-4-dehydro-6-deoxy-alpha-D-mannose(2-) + H2O in the cytosol. GDP-D-Mannose Dehydratase (EC 4.2.1.47), encoded by SEEE1018_RS28210.
- GDP-4-dehydro-6-deoxy-alpha-D-mannose(2-) + H+ + NADPH → GDP-L-fucose(2-) + NADP+ in the cytosol. GDP-L-Fucose Synthase (EC 1.1.1.271), encoded by SEEE1018_RS28215.
- H2O + mannotriose (beta-1,4) ⇌ D-Galactose + Melibiose in the cytosol. Alpha-galactosidase (EC 3.2.1.22), encoded by SEEE1018_RS41475.
- L-Rhamnose ⇌ L-Rhamnulose in the cytosol. L-rhamnose isomerase (EC 5.3.1.14), encoded by SEEE1018_RS25755.
- ATP + L-Rhamnulose → ADP + H+ + L-Rhamnulose 1-phosphate in the cytosol. rhamnulokinase (EC 2.7.1.5), encoded by SEEE1018_RS25760.
- NAD+ + D-glucitol → D-Fructose + H+ + NADH in the cytosol. D-Sorbitol Dehydrogenase (D-Fructose Producing) (EC 1.1.1.14, 1.1.1.15), no gene assigned.
- ATP + D-Fructose → ADP + D-Fructose 6-phosphate + H+ in the cytosol. Hexokinase (D-Fructose:ATP) (EC 2.7.1.1, 2.7.1.4), encoded by SEEE1018_RS25860.
- D-glucose ⇌ D-Fructose in the cytosol. xylose isomerase (EC 5.3.1.5), encoded by SEEE1018_RS26685.